AGORA2 Mycobacterium abscessus M24: Glycerophospholipid metabolism
Organism: Mycobacterium abscessus M24
144 reactions and 27 genes.
Reactions are grouped by the subsystem they have in other AGORA2 strains.

reaction | equation | compartment | EC | gene rule | PMID
AGPAT120: 1-tetradecanoyl-sn-glycerol 3-phosphate O-acyltransferase (n-C12:0) | 1-acyl-sn-glycerol 3-phosphate(2-) + Dodecanoyl-ACP (n-C12:0ACP) -> acyl carrier protein + 1,2-didodecanoyl-sn-glycerol 3-phosphate | cytoplasm | 2.3.1.51 | UUG_RS10670 or UUG_RS20920 or UUG_RS00615 or UUG_RS13770 or UUG_RS00610 | -
2MBCOATA: 2-methylbutanoyl-CoA[acyl-carrier-protein] transferase | 2-methylbutanoyl-CoA(4-) + acyl carrier protein <-> 2-methylbutanoyl-ACP,2-methylbutyryl-ACP + CoA | cytoplasm | 2.3.1.180 | UUG_RS10120 or UUG_RS11245 or UUG_RS12780 or UUG_RS10900 or UUG_RS11710 or UUG_RS12775 or UUG_RS19870 | -
AIHPDCOATA: 14-methyl-hexa-decanoyl-ACP[acyl-carrier-protein] transferase | 14-methyl-hexa-decanoyl-ACP + CoA <-> acyl carrier protein + fa12coa,Anteiso-C17:0 CoA Anteisoheptadecanoyl-CoA | cytoplasm | 2.3.1.180 | UUG_RS10120 or UUG_RS11245 or UUG_RS12780 or UUG_RS10900 or UUG_RS11710 or UUG_RS12775 or UUG_RS19870 | -
AIPDCOATA: 12-methyl-tetra-decanoyl-ACP[acyl-carrier-protein] transferase | 12-methyl-tetra-decanoyl-ACP + CoA <-> acyl carrier protein + fa4coa,Anteiso-C15:0 CoA Anteisopentadecanoyl-CoA | cytoplasm | 2.3.1.180 | UUG_RS19870 or UUG_RS12775 or UUG_RS10900 or UUG_RS11710 or UUG_RS12780 or UUG_RS11245 or UUG_RS10120 | -
IBCOATA: 2-methylpropionyl-CoA[acyl-carrier-protein] transferase | acyl carrier protein + isobutyryl-CoA(4-) <-> 2-methylpropionyl-ACP,isobutyryl-ACP + CoA | cytoplasm | 2.3.1.180 | UUG_RS12780 or UUG_RS10120 or UUG_RS11245 or UUG_RS19870 or UUG_RS12775 or UUG_RS10900 or UUG_RS11710 | -
IHDCOATA: 14-methyl-pentadecanoyl-ACP[acyl-carrier-protein] transferase | 14-methyl-pentadecanoyl-ACP + CoA <-> acyl carrier protein + fa6coa,Iso-C16:0 CoA Isohexadecanoyl-CoA | cytoplasm | 2.3.1.180 | UUG_RS10120 or UUG_RS11245 or UUG_RS12780 or UUG_RS10900 or UUG_RS11710 or UUG_RS12775 or UUG_RS19870 | -
IHPDCOATA: 15-methyl-hexa-decanoyl-ACP[acyl-carrier-protein] transferase | 15-methyl-hexa-decanoyl-ACP + CoA <-> acyl carrier protein + fa11coa, Iso-C17:0 CoA Isoheptadecanoyl-CoA | cytoplasm | 2.3.1.180 | UUG_RS12780 or UUG_RS11245 or UUG_RS10120 or UUG_RS19870 or UUG_RS12775 or UUG_RS11710 or UUG_RS10900 | -
IPDCOATA: 13-methyl-tetra-decanoyl-ACP[acyl-carrier-protein] transferase | 13-methyl-tetra-decanoyl-ACP + CoA <-> acyl carrier protein + fa3coa,Iso-C15:0 CoA Isopentadecanoyl-CoA | cytoplasm | 2.3.1.180 | UUG_RS19870 or UUG_RS12775 or UUG_RS11710 or UUG_RS10900 or UUG_RS12780 or UUG_RS10120 or UUG_RS11245 | -
ITDCOATA: 12-methyl-tridecanoyl-ACP[acyl-carrier-protein] transferase | 12-methyl-tridecanoyl-ACP + CoA <-> acyl carrier protein + fa1coa,Iso-C14:0 CoA Isotetradecanoyl-CoA | cytoplasm | 2.3.1.180 | UUG_RS12780 or UUG_RS10120 or UUG_RS11245 or UUG_RS19870 or UUG_RS12775 or UUG_RS10900 or UUG_RS11710 | -
IVCOATA: 3-methylbutanoyl-CoA[acyl-carrier-protein] transferase | acyl carrier protein + Isovaleryl-CoA <-> 3-methylbutanoyl-ACP,isovaleryl-ACP + CoA | cytoplasm | 2.3.1.180 | UUG_RS11245 or UUG_RS10120 or UUG_RS12780 or UUG_RS10900 or UUG_RS11710 or UUG_RS12775 or UUG_RS19870 | -
PMTCOATA: hexadecanoyl-ACP[acyl-carrier-protein] transferase | CoA + Palmitoyl-ACP (n-C16:0ACP) <-> acyl carrier protein + Palmitoyl-CoA (n-C16:0CoA) | cytoplasm | 2.3.1.180 | UUG_RS11245 or UUG_RS10120 or UUG_RS12780 or UUG_RS11710 or UUG_RS10900 or UUG_RS12775 or UUG_RS19870 | -
STCOATA: stearyl-ACP[acyl-carrier-protein] transferase | CoA + Octadecanoyl-ACP (n-C18:0ACP) <-> acyl carrier protein + Stearoyl-CoA (n-C18:0CoA) | cytoplasm | 2.3.1.180 | UUG_RS12780 or UUG_RS10120 or UUG_RS11245 or UUG_RS19870 or UUG_RS12775 or UUG_RS11710 or UUG_RS10900 | -
TDCOATA: tetradecanoyl-ACP[acyl-carrier-protein] transferase | CoA + Myristoyl-ACP (n-C14:0ACP) <-> acyl carrier protein + Tetradecanoyl-CoA (n-C14:0CoA) | cytoplasm | 2.3.1.180 | UUG_RS10120 or UUG_RS11245 or UUG_RS12780 or UUG_RS11710 or UUG_RS10900 or UUG_RS19870 or UUG_RS12775 | -
ACOAAGPAT140: myristoyl-1-acylglycerol-3-phosphate O-acyltransferase | 1-tetradecanoyl-sn-glycerol 3-phosphate + Tetradecanoyl-CoA (n-C14:0CoA) -> CoA + 1,2-ditetradecanoyl-sn-glycerol 3-phosphate | cytoplasm | 2.3.1.51 | UUG_RS20920 or UUG_RS10670 or UUG_RS00610 or UUG_RS13770 or UUG_RS00615 | -
DASYN140: CDP-diacylglycerol synthetase (n-C14:0) | CTP + H+ + 1,2-ditetradecanoyl-sn-glycerol 3-phosphate -> CDP-1,2-ditetradecanoylglycerol + Diphosphate | cytoplasm | 2.7.7.41 | UUG_RS20065 | -
PGSA140: Phosphatidylglycerol synthase (n-C14:0) | CDP-1,2-ditetradecanoylglycerol + Glycerol 3-phosphate -> CMP + H+ + Phosphatidylglycerophosphate (ditetradecanoyl, n-C14:0) | cytoplasm | 2.7.8.5 | UUG_RS13485 or UUG_RS17025 or UUG_RS19485 | -
PSSA140: Phosphatidylserine syntase (n-C14:0) | CDP-1,2-ditetradecanoylglycerol + L-serine -> CMP + H+ + phosphatidylserine (ditetradecanoyl, n-C14:0) | cytoplasm | 2.7.8.8 | UUG_RS03540 | -
PSD140: Phosphatidylserine decarboxylase (n-C14:0) | H+ + phosphatidylserine (ditetradecanoyl, n-C14:0) -> CO2 + phosphatidylethanolamine (ditetradecanoyl, n-C14:0) | cytoplasm | 4.1.1.65 | UUG_RS03545 | -
ACOAAGPAT180: stearoyl-1-acylglycerol-3-phosphate O-acyltransferase | 1-octadecanoyl-sn-glycerol 3-phosphate + Stearoyl-CoA (n-C18:0CoA) -> CoA + 1,2-dioctadecanoyl-sn-glycerol 3-phosphate | cytoplasm | 2.3.1.51 | UUG_RS13770 or UUG_RS00615 or UUG_RS00610 or UUG_RS10670 or UUG_RS20920 | -
DASYN180: CDP-diacylglycerol synthetase (n-C18:0) | CTP + H+ + 1,2-dioctadecanoyl-sn-glycerol 3-phosphate -> CDP-1,2-dioctadecanoylglycerol + Diphosphate | cytoplasm | 2.7.7.41 | UUG_RS20065 | -
PGSA180: Phosphatidylglycerol synthase (n-C18:0) | CDP-1,2-dioctadecanoylglycerol + Glycerol 3-phosphate -> CMP + H+ + Phosphatidylglycerophosphate (dioctadecanoyl, n-C18:0) | cytoplasm | 2.7.8.5 | UUG_RS13485 or UUG_RS17025 or UUG_RS19485 | -
PGPP180: phosphatidylglycerol phosphate phosphatase (n-C18:0) | H2O + Phosphatidylglycerophosphate (dioctadecanoyl, n-C18:0) -> Phosphatidylglycerol (dioctadecanoyl, n-C18:0) + phosphate | cytoplasm | 3.1.3.27 | - | -
CLPNS180: stearoyl-cardiolipin synthase | 2 Phosphatidylglycerol (dioctadecanoyl, n-C18:0) <-> cardiolipin (tetraoctadecanoyl, n-C18:0) + Glycerol | cytoplasm | 2.7.8.- | - | -
CLPNSAI17: anteisoheptadecanoyl-cardiolipin synthase | 2 Phosphatidylglycerol (14-methyl-hexadecanoyl, anteiso-C17) <-> cardiolipin (14-methyl-hexadecanoyl, anteiso-C17) + Glycerol | cytoplasm | 2.7.8.- | - | -
CLPNSI17: isoheptadecanoyl-cardiolipin synthase | 2 Phosphatidylglycerol (15-methyl-hexadecanoyl, iso-C17) <-> cardiolipin (15-methyl-hexadecanoyl, iso-C17) + Glycerol | cytoplasm | 2.7.8.- | - | -
GLYK: Glycerol Kinase | ATP + Glycerol -> ADP + Glycerol 3-phosphate + H+ | cytoplasm | 2.7.1.30 | UUG_RS01865 | -
G3PATAI17: anteisoheptadecanoyl-glycerol-3-phosphate O-acyltransferase | fa12coa,Anteiso-C17:0 CoA Anteisoheptadecanoyl-CoA + Glycerol 3-phosphate -> 1-anteisoheptadecanoyl-sn-glycerol 3-phosphate (14-methyl-hexadecanoyl, anteiso-C17) + CoA | cytoplasm | 2.3.1.15 | - | -
ACOAAGPATAI17: anteisoheptadecanoyl-1-acylglycerol-3-phosphate O-acyltransferase | 1-anteisoheptadecanoyl-sn-glycerol 3-phosphate (14-methyl-hexadecanoyl, anteiso-C17) + fa12coa,Anteiso-C17:0 CoA Anteisoheptadecanoyl-CoA -> CoA + 1,2-dianteisoheptadecanoyl-sn-glycerol 3-phosphate (14-methyl-hexadecanoyl, anteiso-C17) | cytoplasm | 2.3.1.51 | UUG_RS10670 or UUG_RS20920 or UUG_RS00615 or UUG_RS13770 or UUG_RS00610 | -
DASYNAI17: anteisoheptadecanoyl-phosphatidate cytidylyltransferase | CTP + H+ + 1,2-dianteisoheptadecanoyl-sn-glycerol 3-phosphate (14-methyl-hexadecanoyl, anteiso-C17) -> CDP-1,2-dianteisoheptadecanoylglycerol (14-methyl-hexadecanoyl, anteiso-C17) + Diphosphate | cytoplasm | 2.7.7.41 | UUG_RS20065 | -
PGSAAI17: anteisoheptadecanoyl-CDPdiacylglycerolsn-glycerol-3-phosphate 3-phosphatidyltransferase | CDP-1,2-dianteisoheptadecanoylglycerol (14-methyl-hexadecanoyl, anteiso-C17) + Glycerol 3-phosphate -> CMP + H+ + Phosphatidylglycerophosphate (14-methyl-hexadecanoyl, anteiso-C17) | cytoplasm | 2.7.8.5 | UUG_RS19485 or UUG_RS17025 or UUG_RS13485 | -
PGPPAI17: anteisoheptadecanoyl-Phosphatidylglycerophosphate phosphohydrolase | H2O + Phosphatidylglycerophosphate (14-methyl-hexadecanoyl, anteiso-C17) -> Phosphatidylglycerol (14-methyl-hexadecanoyl, anteiso-C17) + phosphate | cytoplasm | 3.1.3.27 | - | -
PSSAAI17: anteisoheptadecanoyl-CDPdiacylglycerol-serine O-phosphatidyltransferase | CDP-1,2-dianteisoheptadecanoylglycerol (14-methyl-hexadecanoyl, anteiso-C17) + L-serine -> CMP + H+ + Phosphatidylserine (14-methyl-hexadecanoyl, anteiso-C17) | cytoplasm | 2.7.8.8 | UUG_RS03540 | -
PSDAI17: anteisoheptadecanoyl-phosphatidylserine decarboxylase | H+ + Phosphatidylserine (14-methyl-hexadecanoyl, anteiso-C17) -> CO2 + Phosphatidylethanolamine (14-methyl-hexadecanoyl, anteiso-C17) | cytoplasm | 4.1.1.65 | UUG_RS03545 | -
PAAI17P: anteisoheptadecanoyl-phosphatidic acid phosphatase | H2O + 1,2-dianteisoheptadecanoyl-sn-glycerol 3-phosphate (14-methyl-hexadecanoyl, anteiso-C17) -> 1,2-Dianteisoheptadecanoyl-sn-glycerol + phosphate | cytoplasm | 3.1.3.4 | - | -
AIHDUDPMG: anteisoheptadecanoyl-UDP-glucosyltransferase (monoglucosyl) | 1,2-Dianteisoheptadecanoyl-sn-glycerol + UDPglucose <-> H+ + Monoglucosyl-1,2 dianteisoheptadecanoylglycerol + UDP | cytoplasm | - | - | -
AIHDUPDG: anteisoheptadecanoyl-UDP-glucosyltransferase (diglucosyl) | Monoglucosyl-1,2 dianteisoheptadecanoylglycerol + UDPglucose <-> Diglucosyl-1,2 dianteisoheptadecanoylglycerol + H+ + UDP | cytoplasm | - | - | -
G3PATI17: isoheptadecanoyl-glycerol-3-phosphate O-acyltransferase | Glycerol 3-phosphate + fa11coa, Iso-C17:0 CoA Isoheptadecanoyl-CoA -> 1-isoheptadecanoyl-sn-glycerol 3-phosphate (15-methyl-hexadecanoyl, iso-C17) + CoA | cytoplasm | 2.3.1.15 | - | -
ACOAAGPATI17: isoheptadecanoyl-1-acylglycerol-3-phosphate O-acyltransferase | 1-isoheptadecanoyl-sn-glycerol 3-phosphate (15-methyl-hexadecanoyl, iso-C17) + fa11coa, Iso-C17:0 CoA Isoheptadecanoyl-CoA -> CoA + 1,2-diisoheptadecanoyl-sn-glycerol 3-phosphate (15-methyl-hexadecanoyl, iso-C17) | cytoplasm | 2.3.1.51 | UUG_RS00610 or UUG_RS13770 or UUG_RS00615 or UUG_RS20920 or UUG_RS10670 | -
DASYNI17: isoheptadecanoyl-phosphatidate cytidylyltransferase | CTP + H+ + 1,2-diisoheptadecanoyl-sn-glycerol 3-phosphate (15-methyl-hexadecanoyl, iso-C17) -> CDP-1,2-diisoheptadecanoylglycerol (15-methyl-hexadecanoyl, iso-C17) + Diphosphate | cytoplasm | 2.7.7.41 | UUG_RS20065 | -
PGSAI17: isoheptadecanoyl-CDPdiacylglycerolsn-glycerol-3-phosphate 3-phosphatidyltransferase | CDP-1,2-diisoheptadecanoylglycerol (15-methyl-hexadecanoyl, iso-C17) + Glycerol 3-phosphate -> CMP + H+ + Phosphatidylglycerophosphate (15-methyl-hexadecanoyl, iso-C17) | cytoplasm | 2.7.8.5 | UUG_RS19485 or UUG_RS17025 or UUG_RS13485 | -
PGPPI17: isoheptadecanoyl-Phosphatidylglycerophosphate phosphohydrolase | H2O + Phosphatidylglycerophosphate (15-methyl-hexadecanoyl, iso-C17) -> Phosphatidylglycerol (15-methyl-hexadecanoyl, iso-C17) + phosphate | cytoplasm | 3.1.3.27 | - | -
PSSAI17: isoheptadecanoyl-CDPdiacylglycerol-serine O-phosphatidyltransferase | CDP-1,2-diisoheptadecanoylglycerol (15-methyl-hexadecanoyl, iso-C17) + L-serine -> CMP + H+ + Phosphatidylserine (15-methyl-hexadecanoyl, iso-C17) | cytoplasm | 2.7.8.8 | UUG_RS03540 | -
PSDI17: isoheptadecanoyl-phosphatidylserine decarboxylase | H+ + Phosphatidylserine (15-methyl-hexadecanoyl, iso-C17) -> CO2 + Phosphatidylethanolamine (15-methyl-hexadecanoyl, iso-C17) | cytoplasm | 4.1.1.65 | UUG_RS03545 | -
PAI17P: isoheptadecanoyl-phosphatidic acid phosphatase | H2O + 1,2-diisoheptadecanoyl-sn-glycerol 3-phosphate (15-methyl-hexadecanoyl, iso-C17) -> 1,2-Diisoheptadecanoyl-sn-glycerol + phosphate | cytoplasm | 3.1.3.4 | - | -
G3PCT: glycerol-3-phosphate cytidylyltransferase | CTP + Glycerol 3-phosphate + H+ -> CDPglycerol + Diphosphate | cytoplasm | 2.7.7.39 | - | -
G3PD1: Glycerol-3-Phosphate Dehydrogenase (NAD) | Glycerol 3-phosphate + NAD+ <-> Dihydroxyacetone phosphate + H+ + NADH | cytoplasm | 1.1.1.94 | UUG_RS22960 or UUG_RS20590 | -
ALKP: Alkaline Phosphatase | Dihydroxyacetone phosphate + H2O -> glycerone + phosphate | cytoplasm | 3.1.3.1 | UUG_RS00190 | -
G3PD2: glycerol-3-phosphate dehydrogenase (NADP) | Glycerol 3-phosphate + NADP+ -> Dihydroxyacetone phosphate + H+ + NADPH | cytoplasm | 1.1.1.94 | UUG_RS22960 or UUG_RS20590 | -
PGSA120: Phosphatidylglycerol synthase (n-C12:0) | CDP-1,2-didodecanoylglycerol + Glycerol 3-phosphate -> CMP + H+ + Phosphatidylglycerophosphate (didodecanoyl, n-C12:0) | cytoplasm | 2.7.8.5 | UUG_RS13485 or UUG_RS17025 or UUG_RS19485 | -
PGSA141: Phosphatidylglycerol synthase (n-C14:1) | CDP-1,2-ditetradec-7-enoylglycerol + Glycerol 3-phosphate -> CMP + H+ + Phosphatidylglycerophosphate (ditetradec-7-enoyl, n-C14:1) | cytoplasm | 2.7.8.5 | UUG_RS19485 or UUG_RS17025 or UUG_RS13485 | -
PGSA160: Phosphatidylglycerol synthase (n-C16:0) | CDP-1,2-dihexadecanoylglycerol + Glycerol 3-phosphate -> CMP + H+ + Phosphatidylglycerophosphate (dihexadecanoyl, n-C16:0) | cytoplasm | 2.7.8.5 | UUG_RS19485 or UUG_RS17025 or UUG_RS13485 | -
PGSA161: Phosphatidylglycerol synthase (n-C16:1) | CDP-1,2-dihexadec-9-enoylglycerol + Glycerol 3-phosphate -> CMP + H+ + Phosphatidylglycerophosphate (dihexadec-9-enoyl, n-C16:1) | cytoplasm | 2.7.8.5 | UUG_RS13485 or UUG_RS17025 or UUG_RS19485 | -
PGSA181: Phosphatidylglycerol synthase (n-C18:1) | CDP-1,2-dioctadec-11-enoylglycerol + Glycerol 3-phosphate -> CMP + H+ + Phosphatidylglycerophosphate (dioctadec-11-enoyl, n-C18:1) | cytoplasm | 2.7.8.5 | UUG_RS13485 or UUG_RS19485 or UUG_RS17025 | -
PGSAAI15: anteisopentadecanoyl-CDPdiacylglycerolsn-glycerol-3-phosphate 3-phosphatidyltransferase | CDP-1,2-dianteisopentadecanoylglycerol (12-methyl-tetradecanoyl, anteiso-C15) + Glycerol 3-phosphate -> CMP + H+ + Phosphatidylglycerophosphate (12-methyl-tetradecanoyl, anteiso-C15) | cytoplasm | 2.7.8.5 | UUG_RS19485 or UUG_RS17025 or UUG_RS13485 | -
PGSAI14: isotetradecanoyl-CDPdiacylglycerolsn-glycerol-3-phosphate 3-phosphatidyltransferase | CDP-1,2-diisotetradecanoylglycerol (12-methyl-tridecanoyl, iso-C14) + Glycerol 3-phosphate -> CMP + H+ + Phosphatidylglycerophosphate (12-methyltridecanoyl, iso-C14) | cytoplasm | 2.7.8.5 | UUG_RS13485 or UUG_RS19485 or UUG_RS17025 | -
PGSAI15: isopentadecanoyl-CDPdiacylglycerolsn-glycerol-3-phosphate 3-phosphatidyltransferase | CDP-1,2-diisopentadecanoylglycerol (13-methyl-tetradecanoyl, iso-C15) + Glycerol 3-phosphate -> CMP + H+ + Phosphatidylglycerophosphate (13-methyltetradecanoyl, iso-C15) | cytoplasm | 2.7.8.5 | UUG_RS13485 or UUG_RS19485 or UUG_RS17025 | -
PGSAI16: isohexadecanoyl-CDPdiacylglycerolsn-glycerol-3-phosphate 3-phosphatidyltransferase | CDP-1,2-diisohexadecanoylglycerol (14-methyl-pentadecanoyl, iso-C16) + Glycerol 3-phosphate -> CMP + H+ + Phosphatidylglycerophosphate (14-methylpentadecanoyl, iso-C16) | cytoplasm | 2.7.8.5 | UUG_RS13485 or UUG_RS19485 or UUG_RS17025 | -
PSSA180: Phosphatidylserine syntase (n-C18:0) | CDP-1,2-dioctadecanoylglycerol + L-serine -> CMP + H+ + phosphatidylserine (dioctadecanoyl, n-C18:0) | cytoplasm | 2.7.8.8 | UUG_RS03540 | -
PSD180: Phosphatidylserine decarboxylase (n-C18:0) | H+ + phosphatidylserine (dioctadecanoyl, n-C18:0) -> CO2 + phosphatidylethanolamine (dioctadecanoyl, n-C18:0) | cytoplasm | 4.1.1.65 | UUG_RS03545 | -
ACOAAGPAT160: palmitoyl-1-acylglycerol-3-phosphate O-acyltransferase | 1-hexadecanoyl-sn-glycerol 3-phosphate + Palmitoyl-CoA (n-C16:0CoA) -> CoA + 1,2-dihexadecanoyl-sn-glycerol 3-phosphate | cytoplasm | 2.3.1.51 | UUG_RS10670 or UUG_RS20920 or UUG_RS00615 or UUG_RS13770 or UUG_RS00610 | -
DASYN160: CDP-diacylglycerol synthetase (n-C16:0) | CTP + H+ + 1,2-dihexadecanoyl-sn-glycerol 3-phosphate -> CDP-1,2-dihexadecanoylglycerol + Diphosphate | cytoplasm | 2.7.7.41 | UUG_RS20065 | -
PSSA160: Phosphatidylserine syntase (n-C16:0) | CDP-1,2-dihexadecanoylglycerol + L-serine -> CMP + H+ + phosphatidylserine (dihexadecanoyl, n-C16:0) | cytoplasm | 2.7.8.8 | UUG_RS03540 | -
PSD160: Phosphatidylserine decarboxylase (n-C16:0) | H+ + phosphatidylserine (dihexadecanoyl, n-C16:0) -> CO2 + phosphatidylethanolamine (dihexadecanoyl, n-C16:0) | cytoplasm | 4.1.1.65 | UUG_RS03545 | -
ACOAAGPATI14: isotetradecanoyl-1-acylglycerol-3-phosphate O-acyltransferase | 1-isotetradecanoyl-sn-glycerol 3-phosphate (12-methyl-tridecanoyl, iso-C14) + fa1coa,Iso-C14:0 CoA Isotetradecanoyl-CoA -> CoA + H+ + 1,2-diisotetradecanoyl-sn-glycerol 3-phosphate (12-methyl-tridecanoyl, iso-C14) | cytoplasm | 2.3.1.51 | UUG_RS00615 or UUG_RS13770 or UUG_RS00610 or UUG_RS10670 or UUG_RS20920 | -
DASYNI14: isotetradecanoyl-phosphatidate cytidylyltransferase | CTP + H+ + 1,2-diisotetradecanoyl-sn-glycerol 3-phosphate (12-methyl-tridecanoyl, iso-C14) -> CDP-1,2-diisotetradecanoylglycerol (12-methyl-tridecanoyl, iso-C14) + Diphosphate | cytoplasm | 2.7.7.41 | UUG_RS20065 | -
PSSAI14: isotetradecanoyl-CDPdiacylglycerol-serine O-phosphatidyltransferase | CDP-1,2-diisotetradecanoylglycerol (12-methyl-tridecanoyl, iso-C14) + L-serine -> CMP + H+ + Phosphatidylserine (12-methyl-tridecanoyl, iso-C14) | cytoplasm | 2.7.8.8 | UUG_RS03540 | -
PSDI14: isotetradecanoyl-phosphatidylserine decarboxylase | H+ + Phosphatidylserine (12-methyl-tridecanoyl, iso-C14) -> CO2 + Phosphatidylethanolamine (12-methyl-tridecanoyl, iso-C14) | cytoplasm | 4.1.1.65 | UUG_RS03545 | -
ACOAAGPATI15: isopentadecanoyl-1-acylglycerol-3-phosphate O-acyltransferase | 1-isopentadecanoyl-sn-glycerol 3-phosphate (13-methyl-tetradecanoyl, iso-C15) + fa3coa,Iso-C15:0 CoA Isopentadecanoyl-CoA -> CoA + H+ + 1,2-diisopentadecanoyl-sn-glycerol 3-phosphate (13-methyl-tetradecanoyl, iso-C15) | cytoplasm | 2.3.1.51 | UUG_RS10670 or UUG_RS20920 or UUG_RS13770 or UUG_RS00615 or UUG_RS00610 | -
DASYNI15: isopentadecanoyl-phosphatidate cytidylyltransferase | CTP + H+ + 1,2-diisopentadecanoyl-sn-glycerol 3-phosphate (13-methyl-tetradecanoyl, iso-C15) -> CDP-1,2-diisopentadecanoylglycerol (13-methyl-tetradecanoyl, iso-C15) + Diphosphate | cytoplasm | 2.7.7.41 | UUG_RS20065 | -
PSSAI15: isopentadecanoyl-CDPdiacylglycerol-serine O-phosphatidyltransferase | CDP-1,2-diisopentadecanoylglycerol (13-methyl-tetradecanoyl, iso-C15) + L-serine -> CMP + H+ + Phosphatidylserine (13-methyl-tetradecanoyl, iso-C15) | cytoplasm | 2.7.8.8 | UUG_RS03540 | -
PSDI15: isopentadecanoyl-phosphatidylserine decarboxylase | H+ + Phosphatidylserine (13-methyl-tetradecanoyl, iso-C15) -> CO2 + Phosphatidylethanolamine (13-methyl-tetradecanoyl, iso-C15) | cytoplasm | 4.1.1.65 | UUG_RS03545 | -
ACOAAGPATI16: isohexadecanoyl-1-acylglycerol-3-phosphate O-acyltransferase | 1-isohexadecanoyl-sn-glycerol 3-phosphate (14-methyl-pentadecanoyl, iso-C16) + fa6coa,Iso-C16:0 CoA Isohexadecanoyl-CoA -> CoA + H+ + 1,2-diisohexadecanoyl-sn-glycerol 3-phosphate (14-methyl-pentadecanoyl, iso-C16) | cytoplasm | 2.3.1.51 | UUG_RS20920 or UUG_RS10670 or UUG_RS00610 or UUG_RS00615 or UUG_RS13770 | -
DASYNI16: isohexadecanoyl-phosphatidate cytidylyltransferase | CTP + H+ + 1,2-diisohexadecanoyl-sn-glycerol 3-phosphate (14-methyl-pentadecanoyl, iso-C16) -> CDP-1,2-diisohexadecanoylglycerol (14-methyl-pentadecanoyl, iso-C16) + Diphosphate | cytoplasm | 2.7.7.41 | UUG_RS20065 | -
PSSAI16: isohexadecanoyl-CDPdiacylglycerol-serine O-phosphatidyltransferase | CDP-1,2-diisohexadecanoylglycerol (14-methyl-pentadecanoyl, iso-C16) + L-serine -> CMP + H+ + Phosphatidylserine (14-methyl-pentadecanoyl, iso-C16) | cytoplasm | 2.7.8.8 | UUG_RS03540 | -
PSDI16: isohexadecanoyl-phosphatidylserine decarboxylase | H+ + Phosphatidylserine (14-methyl-pentadecanoyl, iso-C16) -> CO2 + Phosphatidylethanolamine (14-methyl-pentadecanoyl, iso-C16) | cytoplasm | 4.1.1.65 | UUG_RS03545 | -
ACOAAGPATAI15: anteisopentadecanoyl-1-acylglycerol-3-phosphate O-acyltransferase | 1-anteisopentadecanoyl-sn-glycerol 3-phosphate (12-methyl-tetradecanoyl, anteiso-C15) + fa4coa,Anteiso-C15:0 CoA Anteisopentadecanoyl-CoA -> CoA + H+ + 1,2-dianteisopentadecanoyl-sn-glycerol 3-phosphate (12-methyl-tetradecanoyl, anteiso-C15) | cytoplasm | 2.3.1.51 | UUG_RS13770 or UUG_RS00615 or UUG_RS00610 or UUG_RS10670 or UUG_RS20920 | -
DASYNAI15: anteisopentadecanoyl-phosphatidate cytidylyltransferase | CTP + H+ + 1,2-dianteisopentadecanoyl-sn-glycerol 3-phosphate (12-methyl-tetradecanoyl, anteiso-C15) -> CDP-1,2-dianteisopentadecanoylglycerol (12-methyl-tetradecanoyl, anteiso-C15) + Diphosphate | cytoplasm | 2.7.7.41 | UUG_RS20065 | -
PSSAAI15: anteisopentadecanoyl-CDPdiacylglycerol-serine O-phosphatidyltransferase | CDP-1,2-dianteisopentadecanoylglycerol (12-methyl-tetradecanoyl, anteiso-C15) + L-serine -> CMP + H+ + Phosphatidylserine (12-methyl-tetradecanoyl, anteiso-C15) | cytoplasm | 2.7.8.8 | UUG_RS03540 | -
PSDAI15: anteisopentadecanoyl-phosphatidylserine decarboxylase | H+ + Phosphatidylserine (12-methyl-tetradecanoyl, anteiso-C15) -> CO2 + Phosphatidylethanolamine (12-methyl-tetradecanoyl, anteiso-C15) | cytoplasm | 4.1.1.65 | UUG_RS03545 | -
DASYN120: CDP-diacylglycerol synthetase (n-C12:0) | CTP + H+ + 1,2-didodecanoyl-sn-glycerol 3-phosphate -> CDP-1,2-didodecanoylglycerol + Diphosphate | cytoplasm | 2.7.7.41 | UUG_RS20065 | -
PSSA120: Phosphatidylserine syntase (n-C12:0) | CDP-1,2-didodecanoylglycerol + L-serine -> CMP + H+ + phosphatidylserine (didodecanoyl, n-C12:0) | cytoplasm | 2.7.8.8 | UUG_RS03540 | -
PSD120: Phosphatidylserine decarboxylase (n-C12:0) | H+ + phosphatidylserine (didodecanoyl, n-C12:0) -> CO2 + phosphatidylethanolamine (didodecanoyl, n-C12:0) | cytoplasm | 4.1.1.65 | UUG_RS03545 | -
AGPAT140: 1-tetradecanoyl-sn-glycerol 3-phosphate O-acyltransferase (n-C14:0) | 1-tetradecanoyl-sn-glycerol 3-phosphate + Myristoyl-ACP (n-C14:0ACP) -> acyl carrier protein + 1,2-ditetradecanoyl-sn-glycerol 3-phosphate | cytoplasm | 2.3.1.51 | UUG_RS10670 or UUG_RS20920 or UUG_RS00615 or UUG_RS13770 or UUG_RS00610 | -
AGPAT141: 1-tetradec-7-enoyl-sn-glycerol 3-phosphate O-acyltransferase (n-C14:1) | 1-tetradec-7-enoyl-sn-glycerol 3-phosphate + cis-tetradec-7-enoyl-[acyl-carrier protein] (n-C14:1) -> acyl carrier protein + 1,2-ditetradec-7-enoyl-sn-glycerol 3-phosphate | cytoplasm | 2.3.1.51 | UUG_RS13770 or UUG_RS00615 or UUG_RS00610 or UUG_RS10670 or UUG_RS20920 | -
DASYN141: CDP-diacylglycerol synthetase (n-C14:1) | CTP + H+ + 1,2-ditetradec-7-enoyl-sn-glycerol 3-phosphate -> CDP-1,2-ditetradec-7-enoylglycerol + Diphosphate | cytoplasm | 2.7.7.41 | UUG_RS20065 | -
PSSA141: Phosphatidylserine syntase (n-C14:1) | CDP-1,2-ditetradec-7-enoylglycerol + L-serine -> CMP + H+ + phosphatidylserine (ditetradec-7-enoyl, n-C14:1) | cytoplasm | 2.7.8.8 | UUG_RS03540 | -
PSD141: Phosphatidylserine decarboxylase (n-C14:1) | H+ + phosphatidylserine (ditetradec-7-enoyl, n-C14:1) -> CO2 + phosphatidylethanolamine (ditetradec-7-enoyl, n-C14:1) | cytoplasm | 4.1.1.65 | UUG_RS03545 | -
AGPAT160: 1-hexadecanoyl-sn-glycerol 3-phosphate O-acyltransferase (n-C16:0) | 1-hexadecanoyl-sn-glycerol 3-phosphate + Palmitoyl-ACP (n-C16:0ACP) -> acyl carrier protein + 1,2-dihexadecanoyl-sn-glycerol 3-phosphate | cytoplasm | 2.3.1.51 | UUG_RS20920 or UUG_RS10670 or UUG_RS00610 or UUG_RS13770 or UUG_RS00615 | -
AGPAT161: 1-hexadec-7-enoyl-sn-glycerol 3-phosphate O-acyltransferase (n-C16:1) | 1-hexadec-9-enoyl-sn-glycerol 3-phosphate + cis-hexadec-9-enoyl-[acyl-carrier protein] (n-C16:1) -> acyl carrier protein + 1,2-dihexadec-9-enoyl-sn-glycerol 3-phosphate | cytoplasm | 2.3.1.51 | UUG_RS10670 or UUG_RS20920 or UUG_RS00615 or UUG_RS13770 or UUG_RS00610 | -
DASYN161: CDP-diacylglycerol synthetase (n-C16:1) | CTP + H+ + 1,2-dihexadec-9-enoyl-sn-glycerol 3-phosphate -> CDP-1,2-dihexadec-9-enoylglycerol + Diphosphate | cytoplasm | 2.7.7.41 | UUG_RS20065 | -
PSSA161: Phosphatidylserine syntase (n-C16:1) | CDP-1,2-dihexadec-9-enoylglycerol + L-serine -> CMP + H+ + phosphatidylserine (dihexadec-9-enoyl, n-C16:1) | cytoplasm | 2.7.8.8 | UUG_RS03540 | -
PSD161: Phosphatidylserine decarboxylase (n-C16:1) | H+ + phosphatidylserine (dihexadec-9-enoyl, n-C16:1) -> CO2 + phosphatidylethanolamine (dihexadec-9enoyl, n-C16:1) | cytoplasm | 4.1.1.65 | UUG_RS03545 | -
AGPAT180: 1-octadecanoyl-sn-glycerol 3-phosphate O-acyltransferase (n-C18:0) | 1-octadecanoyl-sn-glycerol 3-phosphate + Octadecanoyl-ACP (n-C18:0ACP) -> acyl carrier protein + 1,2-dioctadecanoyl-sn-glycerol 3-phosphate | cytoplasm | 2.3.1.51 | UUG_RS20920 or UUG_RS10670 or UUG_RS00610 or UUG_RS00615 or UUG_RS13770 | -
AGPAT181: 1-octadec-7-enoyl-sn-glycerol 3-phosphate O-acyltransferase (n-C18:1) | 1-octadec-11-enoyl-sn-glycerol 3-phosphate + cis-octadec-11-enoyl-[acyl-carrier protein] (n-C18:1) -> acyl carrier protein + 1,2-dioctadec-11-enoyl-sn-glycerol 3-phosphate | cytoplasm | 2.3.1.51 | UUG_RS00610 or UUG_RS00615 or UUG_RS13770 or UUG_RS20920 or UUG_RS10670 | -
DASYN181: CDP-diacylglycerol synthetase (n-C18:1) | CTP + H+ + 1,2-dioctadec-11-enoyl-sn-glycerol 3-phosphate -> CDP-1,2-dioctadec-11-enoylglycerol + Diphosphate | cytoplasm | 2.7.7.41 | UUG_RS20065 | -
PSSA181: Phosphatidylserine syntase (n-C18:1) | CDP-1,2-dioctadec-11-enoylglycerol + L-serine -> CMP + H+ + phosphatidylserine (dioctadec-11-enoyl, n-C18:1) | cytoplasm | 2.7.8.8 | UUG_RS03540 | -
PSD181: Phosphatidylserine decarboxylase (n-C18:1) | H+ + phosphatidylserine (dioctadec-11-enoyl, n-C18:1) -> CO2 + phosphatidylethanolamine (dioctadec-11-enoyl, n-C18:1) | cytoplasm | 4.1.1.65 | UUG_RS03545 | -
CHCOAL: 6-carboxyhexanoate-CoA ligase | ATP + CoA + Pimelate -> AMP + Pimeloyl-CoA + Diphosphate | cytoplasm | 6.2.1.14 | - | -
DAGK180: diacylglycerol kinase (n-C18:0) | 1,2-Diacyl-sn-glycerol (dioctadecanoyl, n-C18:0) + ATP -> ADP + H+ + 1,2-dioctadecanoyl-sn-glycerol 3-phosphate | cytoplasm | 2.7.1.107 | - | -
GPDDA1: Glycerophosphodiester Phosphodiesterase (Glycerophosphocholine) | sn-Glycero-3-phosphocholine + H2O -> Choline + Glycerol 3-phosphate + H+ | cytoplasm | 3.1.4.2, 3.1.4.46 | UUG_RS03220 or UUG_RS00390 | -
LPLIPAL1A120: Lysophospholipase L1 (2-acylglycerophosphotidate, n-C12:0) | 1-acyl-sn-glycerol 3-phosphate(2-) + H2O -> laurate + Glycerol 3-phosphate + H+ | cytoplasm | 3.1.1.5 | UUG_RS25385 or UUG_RS25930 or UUG_RS19935 | -
LPLIPAL1A140: Lysophospholipase L1 (2-acylglycerophosphotidate, n-C14:0) | 1-tetradecanoyl-sn-glycerol 3-phosphate + H2O -> Glycerol 3-phosphate + H+ + tetradecanoate (n-C14:0) | cytoplasm | 3.1.1.5 | UUG_RS19935 or UUG_RS25385 or UUG_RS25930 | -
LPLIPAL1A141: Lysophospholipase L1 (2-acylglycerophosphotidate, n-C14:1) | 1-tetradec-7-enoyl-sn-glycerol 3-phosphate + H2O -> Glycerol 3-phosphate + H+ + tetradecenoate (n-C14:1) | cytoplasm | 3.1.1.5 | UUG_RS25930 or UUG_RS25385 or UUG_RS19935 | -
LPLIPAL1A160: Lysophospholipase L1 (2-acylglycerophosphotidate, n-C16:0) | 1-hexadecanoyl-sn-glycerol 3-phosphate + H2O -> Glycerol 3-phosphate + H+ + Hexadecanoate (n-C16:0) | cytoplasm | 3.1.1.5 | UUG_RS25930 or UUG_RS25385 or UUG_RS19935 | -
LPLIPAL1A161: Lysophospholipase L1 (2-acylglycerophosphotidate, n-C16:1) | 1-hexadec-9-enoyl-sn-glycerol 3-phosphate + H2O -> Glycerol 3-phosphate + H+ + Hexadecenoate (n-C16:1) | cytoplasm | 3.1.1.5 | UUG_RS19935 or UUG_RS25385 or UUG_RS25930 | -
LPLIPAL1A180: Lysophospholipase L1 (2-acylglycerophosphotidate, n-C18:0) | 1-octadecanoyl-sn-glycerol 3-phosphate + H2O -> Glycerol 3-phosphate + H+ + octadecanoate (n-C18:0) | cytoplasm | 3.1.1.5 | UUG_RS25385 or UUG_RS25930 or UUG_RS19935 | -
LPLIPAL1A181: Lysophospholipase L1 (2-acylglycerophosphotidate, n-C18:1) | 1-octadec-11-enoyl-sn-glycerol 3-phosphate + H2O -> Glycerol 3-phosphate + H+ + octadecenoate (n-C18:1) | cytoplasm | 3.1.1.5 | UUG_RS19935 or UUG_RS25385 or UUG_RS25930 | -
LPLIPAL1E120: Lysophospholipase L1 (2-acylglycerophosphoethanolamine, n-C12:0) | 1-Acyl-sn-glycero-3-phosphoethanolamine (n-C12:0) + H2O -> laurate + sn-Glycero-3-phosphoethanolamine + H+ | cytoplasm | 3.1.1.5 | UUG_RS19935 or UUG_RS25385 or UUG_RS25930 | -
GPDDA2: Glycerophosphodiester phosphodiesterase (Glycerophosphoethanolamine) | sn-Glycero-3-phosphoethanolamine + H2O -> Ethanolamine + Glycerol 3-phosphate + H+ | cytoplasm | 3.1.4.46 | UUG_RS03220 or UUG_RS00390 | -
LPLIPAL1E140: Lysophospholipase L1 (2-acylglycerophosphoethanolamine, n-C14:0) | 1-Acyl-sn-glycero-3-phosphoethanolamine (n-C14:0) + H2O -> sn-Glycero-3-phosphoethanolamine + H+ + tetradecanoate (n-C14:0) | cytoplasm | 3.1.1.5 | UUG_RS19935 or UUG_RS25930 or UUG_RS25385 | -
LPLIPAL1E141: Lysophospholipase L1 (2-acylglycerophosphoethanolamine, n-C14:1) | 1-Acyl-sn-glycero-3-phosphoethanolamine (n-C14:1) + H2O -> sn-Glycero-3-phosphoethanolamine + H+ + tetradecenoate (n-C14:1) | cytoplasm | 3.1.1.5 | UUG_RS19935 or UUG_RS25385 or UUG_RS25930 | -
LPLIPAL1E160: Lysophospholipase L1 (2-acylglycerophosphoethanolamine, n-C16:0) | 1-Acyl-sn-glycero-3-phosphoethanolamine (n-C16:0) + H2O -> sn-Glycero-3-phosphoethanolamine + H+ + Hexadecanoate (n-C16:0) | cytoplasm | 3.1.1.5 | UUG_RS19935 or UUG_RS25385 or UUG_RS25930 | -
LPLIPAL1E161: Lysophospholipase L1 (2-acylglycerophosphoethanolamine, n-C16:1) | 1-Acyl-sn-glycero-3-phosphoethanolamine (n-C16:1) + H2O -> sn-Glycero-3-phosphoethanolamine + H+ + Hexadecenoate (n-C16:1) | cytoplasm | 3.1.1.5 | UUG_RS25385 or UUG_RS25930 or UUG_RS19935 | -
LPLIPAL1E180: Lysophospholipase L1 (2-acylglycerophosphoethanolamine, n-C18:0) | 1-Acyl-sn-glycero-3-phosphoethanolamine (n-C18:0) + H2O -> sn-Glycero-3-phosphoethanolamine + H+ + octadecanoate (n-C18:0) | cytoplasm | 3.1.1.5 | UUG_RS19935 or UUG_RS25930 or UUG_RS25385 | -
LPLIPAL1E181: Lysophospholipase L1 (2-acylglycerophosphoethanolamine, n-C18:1) | 1-Acyl-sn-glycero-3-phosphoethanolamine (n-C18:1) + H2O -> sn-Glycero-3-phosphoethanolamine + H+ + octadecenoate (n-C18:1) | cytoplasm | 3.1.1.5 | UUG_RS19935 or UUG_RS25930 or UUG_RS25385 | -
LPLIPAL1G120: Lysophospholipase L1 (2-acylglycerophosphoglycerol, n-C12:0) | 1-Acyl-sn-glycero-3-phosphoglycerol (n-C12:0) + H2O -> laurate + Glycerophosphoglycerol + H+ | cytoplasm | 3.1.1.5 | UUG_RS19935 or UUG_RS25385 or UUG_RS25930 | -
GPDDA4: Glycerophosphodiester phosphodiesterase (Glycerophosphoglycerol) | Glycerophosphoglycerol + H2O -> Glycerol 3-phosphate + Glycerol + H+ | cytoplasm | 3.1.4.46 | UUG_RS03220 or UUG_RS00390 | -
LPLIPAL1G140: Lysophospholipase L1 (2-acylglycerophosphoglycerol, n-C14:0) | 1-Acyl-sn-glycero-3-phosphoglycerol (n-C14:0) + H2O -> Glycerophosphoglycerol + H+ + tetradecanoate (n-C14:0) | cytoplasm | 3.1.1.5 | UUG_RS25385 or UUG_RS25930 or UUG_RS19935 | -
LPLIPAL1G141: Lysophospholipase L1 (2-acylglycerophosphoglycerol, n-C14:1) | 1-Acyl-sn-glycero-3-phosphoglycerol (n-C14:1) + H2O -> Glycerophosphoglycerol + H+ + tetradecenoate (n-C14:1) | cytoplasm | 3.1.1.5 | UUG_RS25930 or UUG_RS25385 or UUG_RS19935 | -
LPLIPAL1G160: Lysophospholipase L1 (2-acylglycerophosphoglycerol, n-C16:0) | 1-Acyl-sn-glycero-3-phosphoglycerol (n-C16:0) + H2O -> Glycerophosphoglycerol + H+ + Hexadecanoate (n-C16:0) | cytoplasm | 3.1.1.5 | UUG_RS25385 or UUG_RS25930 or UUG_RS19935 | -
LPLIPAL1G161: Lysophospholipase L1 (2-acylglycerophosphoglycerol, n-C16:1) | 1-Acyl-sn-glycero-3-phosphoglycerol (n-C16:1) + H2O -> Glycerophosphoglycerol + H+ + Hexadecenoate (n-C16:1) | cytoplasm | 3.1.1.5 | UUG_RS25385 or UUG_RS25930 or UUG_RS19935 | -
LPLIPAL1G180: Lysophospholipase L1 (2-acylglycerophosphoglycerol, n-C18:0) | 1-Acyl-sn-glycero-3-phosphoglycerol (n-C18:0) + H2O -> Glycerophosphoglycerol + H+ + octadecanoate (n-C18:0) | cytoplasm | 3.1.1.5 | UUG_RS25385 or UUG_RS25930 or UUG_RS19935 | -
LPLIPAL1G181: Lysophospholipase L1 (2-acylglycerophosphoglycerol, n-C18:1) | 1-Acyl-sn-glycero-3-phosphoglycerol (n-C18:1) + H2O -> Glycerophosphoglycerol + H+ + octadecenoate (n-C18:1) | cytoplasm | 3.1.1.5 | UUG_RS19935 or UUG_RS25930 or UUG_RS25385 | -
LPLIPAL2A120: Lysophospholipase L2 (2-acylglycerophosphotidate, n-C12:0) | 2-dodecanoyl-sn-glycerol 3-phosphate + H2O -> laurate + Glycerol 3-phosphate + 2 H+ | cytoplasm | 3.1.1.5 | UUG_RS25385 or UUG_RS25930 or UUG_RS19935 | -
LPLIPAL2A140: Lysophospholipase L2 (2-acylglycerophosphotidate, n-C14:0) | 2-tetradecanoyl-sn-glycerol 3-phosphate + H2O -> Glycerol 3-phosphate + 2 H+ + tetradecanoate (n-C14:0) | cytoplasm | 3.1.1.5 | UUG_RS19935 or UUG_RS25385 or UUG_RS25930 | -
LPLIPAL2A141: Lysophospholipase L2 (2-acylglycerophosphotidate, n-C14:1) | 2-tetradec-7-enoyl-sn-glycerol 3-phosphate + H2O -> Glycerol 3-phosphate + 2 H+ + tetradecenoate (n-C14:1) | cytoplasm | 3.1.1.5 | UUG_RS19935 or UUG_RS25930 or UUG_RS25385 | -
LPLIPAL2A160: Lysophospholipase L2 (2-acylglycerophosphotidate, n-C16:0) | 2-hexadecanoyl-sn-glycerol 3-phosphate + H2O -> Glycerol 3-phosphate + 2 H+ + Hexadecanoate (n-C16:0) | cytoplasm | 3.1.1.5 | UUG_RS19935 or UUG_RS25385 or UUG_RS25930 | -
LPLIPAL2A161: Lysophospholipase L2 (2-acylglycerophosphotidate, n-C16:1) | 2-hexadec-9-enoyl-sn-glycerol 3-phosphate + H2O -> Glycerol 3-phosphate + 2 H+ + Hexadecenoate (n-C16:1) | cytoplasm | 3.1.1.5 | UUG_RS25385 or UUG_RS25930 or UUG_RS19935 | -
LPLIPAL2A180: Lysophospholipase L2 (2-acylglycerophosphotidate, n-C18:0) | 2-octadecanoyl-sn-glycerol 3-phosphate + H2O -> Glycerol 3-phosphate + 2 H+ + octadecanoate (n-C18:0) | cytoplasm | 3.1.1.5 | UUG_RS19935 or UUG_RS25385 or UUG_RS25930 | -
LPLIPAL2A181: Lysophospholipase L2 (2-acylglycerophosphotidate, n-C18:1) | 2-octadec-11-enoyl-sn-glycerol 3-phosphate + H2O -> Glycerol 3-phosphate + 2 H+ + octadecenoate (n-C18:1) | cytoplasm | 3.1.1.5 | UUG_RS19935 or UUG_RS25385 or UUG_RS25930 | -
LPLIPAL2E120: Lysophospholipase L2 (2-acylglycerophosphoethanolamine, n-C12:0) | 2-Acyl-sn-glycero-3-phosphoethanolamine (n-C12:0) + H2O -> laurate + sn-Glycero-3-phosphoethanolamine + H+ | cytoplasm | 3.1.1.5 | UUG_RS25385 or UUG_RS25930 or UUG_RS19935 | -
LPLIPAL2E140: Lysophospholipase L2 (2-acylglycerophosphoethanolamine, n-C14:0) | 2-Acyl-sn-glycero-3-phosphoethanolamine (n-C14:0) + H2O -> sn-Glycero-3-phosphoethanolamine + H+ + tetradecanoate (n-C14:0) | cytoplasm | 3.1.1.5 | UUG_RS19935 or UUG_RS25385 or UUG_RS25930 | -
LPLIPAL2E141: Lysophospholipase L2 (2-acylglycerophosphoethanolamine, n-C14:1) | 2-Acyl-sn-glycero-3-phosphoethanolamine (n-C14:1) + H2O -> sn-Glycero-3-phosphoethanolamine + H+ + tetradecenoate (n-C14:1) | cytoplasm | 3.1.1.5 | UUG_RS19935 or UUG_RS25385 or UUG_RS25930 | -
LPLIPAL2E160: Lysophospholipase L2 (2-acylglycerophosphoethanolamine, n-C16:0) | 2-Acyl-sn-glycero-3-phosphoethanolamine (n-C16:0) + H2O -> sn-Glycero-3-phosphoethanolamine + H+ + Hexadecanoate (n-C16:0) | cytoplasm | 3.1.1.5 | UUG_RS19935 or UUG_RS25930 or UUG_RS25385 | -
LPLIPAL2E161: Lysophospholipase L2 (2-acylglycerophosphoethanolamine, n-C16:1) | 2-Acyl-sn-glycero-3-phosphoethanolamine (n-C16:1) + H2O -> sn-Glycero-3-phosphoethanolamine + H+ + Hexadecenoate (n-C16:1) | cytoplasm | 3.1.1.5 | UUG_RS19935 or UUG_RS25930 or UUG_RS25385 | -
LPLIPAL2E180: Lysophospholipase L2 (2-acylglycerophosphoethanolamine, n-C18:0) | 2-Acyl-sn-glycero-3-phosphoethanolamine (n-C18:0) + H2O -> sn-Glycero-3-phosphoethanolamine + H+ + octadecanoate (n-C18:0) | cytoplasm | 3.1.1.5 | UUG_RS25930 or UUG_RS25385 or UUG_RS19935 | -
LPLIPAL2E181: Lysophospholipase L2 (2-acylglycerophosphoethanolamine, n-C18:1) | 2-Acyl-sn-glycero-3-phosphoethanolamine (n-C18:1) + H2O -> sn-Glycero-3-phosphoethanolamine + H+ + octadecenoate (n-C18:1) | cytoplasm | 3.1.1.5 | UUG_RS25385 or UUG_RS25930 or UUG_RS19935 | -
LPLIPAL2G120: Lysophospholipase L2 (2-acylglycerophosphoglycerol, n-C12:0) | 2-Acyl-sn-glycero-3-phosphoglycerol (n-C12:0) + H2O -> laurate + Glycerophosphoglycerol + H+ | cytoplasm | 3.1.1.5 | UUG_RS19935 or UUG_RS25930 or UUG_RS25385 | -
LPLIPAL2G140: Lysophospholipase L2 (2-acylglycerophosphoglycerol, n-C14:0) | 2-Acyl-sn-glycero-3-phosphoglycerol (n-C14:0) + H2O -> Glycerophosphoglycerol + H+ + tetradecanoate (n-C14:0) | cytoplasm | 3.1.1.5 | UUG_RS19935 or UUG_RS25930 or UUG_RS25385 | -
LPLIPAL2G141: Lysophospholipase L2 (2-acylglycerophosphoglycerol, n-C14:1) | 2-Acyl-sn-glycero-3-phosphoglycerol (n-C14:1) + H2O -> Glycerophosphoglycerol + H+ + tetradecenoate (n-C14:1) | cytoplasm | 3.1.1.5 | UUG_RS25930 or UUG_RS25385 or UUG_RS19935 | -
LPLIPAL2G160: Lysophospholipase L2 (2-acylglycerophosphoglycerol, n-C16:0) | 2-Acyl-sn-glycero-3-phosphoglycerol (n-C16:0) + H2O -> Glycerophosphoglycerol + H+ + Hexadecanoate (n-C16:0) | cytoplasm | 3.1.1.5 | UUG_RS25930 or UUG_RS25385 or UUG_RS19935 | -
LPLIPAL2G161: Lysophospholipase L2 (2-acylglycerophosphoglycerol, n-C16:1) | 2-Acyl-sn-glycero-3-phosphoglycerol (n-C16:1) + H2O -> Glycerophosphoglycerol + H+ + Hexadecenoate (n-C16:1) | cytoplasm | 3.1.1.5 | UUG_RS19935 or UUG_RS25385 or UUG_RS25930 | -
LPLIPAL2G180: Lysophospholipase L2 (2-acylglycerophosphoglycerol, n-C18:0) | 2-Acyl-sn-glycero-3-phosphoglycerol (n-C18:0) + H2O -> Glycerophosphoglycerol + H+ + octadecanoate (n-C18:0) | cytoplasm | 3.1.1.5 | UUG_RS25930 or UUG_RS25385 or UUG_RS19935 | -
LPLIPAL2G181: Lysophospholipase L2 (2-acylglycerophosphoglycerol, n-C18:1) | 2-Acyl-sn-glycero-3-phosphoglycerol (n-C18:1) + H2O -> Glycerophosphoglycerol + H+ + octadecenoate (n-C18:1) | cytoplasm | 3.1.1.5 | UUG_RS25930 or UUG_RS25385 or UUG_RS19935 | -